# Phenylalanine, tyrosine and tryptophan biosynthesis - Chlamydia psittaci GR9
KEGG pathway cpsg00400
Organism: Chlamydia psittaci GR9 (Prokaryotes > Bacteria > Chlamydiota > Chlamydia)
The steps and any description are KEGG's general ones. This genome's genes are matched to them by orthology.
Class: Metabolism > Amino acid metabolism

[Shikimate pathway, phosphoenolpyruvate + erythrose-4P => chorismate (module M00022, complete in this genome)]
1) Phosphoenolpyruvate + D-Erythrose 4-phosphate => 2-Dehydro-3-deoxy-D-arabino-heptonate 7-phosphate. Phosphoenolpyruvate + D-Erythrose 4-phosphate + H2O <=> 2-Dehydro-3-deoxy-D-arabino-heptonate 7-phosphate + Orthophosphate (R01826, EC 2.5.1.54). Catalysed by 3-deoxy-7-phosphoheptulonate synthase: aroG (B598_0290).
2) 2-Dehydro-3-deoxy-D-arabino-heptonate 7-phosphate => 3-Dehydroquinate. 2-Dehydro-3-deoxy-D-arabino-heptonate 7-phosphate <=> 3-Dehydroquinate + Orthophosphate (R03083, EC 4.2.3.4). Catalysed by 3-dehydroquinate synthase: aroB (B598_0773).
3) 3-Dehydroquinate <=> 3-Dehydroshikimate. 3-Dehydroquinate <=> 3-Dehydroshikimate + H2O (R03084, EC 4.2.1.10). Catalysed by 3-dehydroquinate dehydratase / shikimate dehydrogenase: aroE (B598_0774).
4) 3-Dehydroshikimate <=> Shikimate. Shikimate + NADP+ <=> 3-Dehydroshikimate + NADPH + H+ (R02413, EC 1.1.1.25). Catalysed by 3-dehydroquinate dehydratase / shikimate dehydrogenase: aroE.
5) Shikimate => Shikimate 3-phosphate. ATP + Shikimate <=> ADP + Shikimate 3-phosphate (R02412, EC 2.7.1.71). Catalysed by shikimate kinase: B598_0771.
6) Shikimate 3-phosphate <=> 5-O-(1-Carboxyvinyl)-3-phosphoshikimate. Phosphoenolpyruvate + Shikimate 3-phosphate <=> Orthophosphate + 5-O-(1-Carboxyvinyl)-3-phosphoshikimate (R03460, EC 2.5.1.19). Catalysed by 3-phosphoshikimate 1-carboxyvinyltransferase: aroA (B598_0770).
7) 5-O-(1-Carboxyvinyl)-3-phosphoshikimate => Chorismate. 5-O-(1-Carboxyvinyl)-3-phosphoshikimate <=> Chorismate + Orthophosphate (R01714, EC 4.2.3.5). Catalysed by chorismate synthase: aroC (B598_0772).

[Further reactions]
- Phenylpyruvate <=> L-Phenylalanine. L-Phenylalanine + 2-Oxoglutarate <=> Phenylpyruvate + L-Glutamate (R00694, EC 2.6.1.1). Catalysed by aspartate aminotransferase: B598_0006.
- 3-(4-Hydroxyphenyl)pyruvate <=> L-Tyrosine. L-Tyrosine + 2-Oxoglutarate <=> 3-(4-Hydroxyphenyl)pyruvate + L-Glutamate (R00734, EC 2.6.1.1). Catalysed by aspartate aminotransferase: B598_0006.

[Modules complete in this genome]
- Shikimate pathway, phosphoenolpyruvate + erythrose-4P => chorismate (M00022)
